SRR9219860.asm1 (Gibbons-Lab/2021_microbiome_course_data): Fructose and mannose metabolism
Organism: an organism or community that the file does not name
9 reactions and 15 genes.
The model file names no subsystems; reactions are grouped by the subsystem or pathway that their identifiers have in BiGG, VMH, KEGG or MetaCyc, so a group may be only a fragment of its pathway.

- ATP + D-Galactose -> ADP + D-Galactose 6-phosphate + H+ in the cytosol. A6PAG, encoded by k141_1589_93.
- ATP + Beta D-Galactose -> ADP + D-Galactose 6-phosphate + H+ in the cytosol. A6PAG2, encoded by k141_1589_93.
- CTP + D-Fructose 6-phosphate -> CDP + D-Fructose 1,6-bisphosphate + H+ in the cytosol. CD6P, encoded by k141_229_47.
- D-Fructose 1-phosphate <-> Dihydroxyacetone phosphate + D-Glyceraldehyde in the cytosol. D Fructose 1 phosphate D glyceraldehyde 3 phosphate lyase (EC 4.1.2.13), encoded by k141_1364_126 or k141_1975_2 or k141_2146_156 or k141_580_2.
- D-Fructose 6-phosphate + ITP -> D-Fructose 1,6-bisphosphate + H+ + IDP in the cytosol. ID6P, encoded by k141_229_47.
- GTP + H+ + D-Mannose 1-phosphate -> GDP-D-mannose + Diphosphate in the cytosol. Mannose 1 phosphate guanylyltransferase (EC 2.7.7.13), encoded by k141_1271_103 or k141_2146_200 or k141_2146_210 or k141_343_9.
- H+ [extracellular space] + L-Rhamnose [extracellular space] -> H+ [cytosol] + L-Rhamnose [cytosol]. L-rhamnose transport via proton symport, encoded by k141_738_3.
- NAD+ + D-Sorbitol -> D-Fructose + H+ + NADH in the cytosol. D sorbitol dehydrogenase  D fructose producing (EC 1.1.1.14, 1.1.1.15), encoded by k141_1056_324 or k141_624_194 or k141_624_196 or k141_713_69.
- D-Fructose 6-phosphate + UTP -> D-Fructose 1,6-bisphosphate + H+ + UDP in the cytosol. UTP:D-fructose-6-phosphate 1-phosphotransferase EC:2.7.1.11, encoded by k141_229_47.